Energy Production and Conversion in an organism or community that the file does not name
Subsystem of bin_41 (hariszaf/microbetag), a genome-scale metabolic model of an organism or community that the file does not name. It holds 4 reactions and 4 genes.
The model file names no subsystems; reactions are grouped by the subsystem or pathway that their identifiers have in BiGG, VMH, KEGG or MetaCyc, so a group may be only a fragment of its pathway.

- H+ + Pyruvate + Thiamine diphosphate -> CO2 + Hydroxy ethyl Thiamin diphosphate in the cytosol. Acetolactate synthase (EC 2.2.1.6), encoded by bin_41_peg_2588. MetaNetX MNXR95272.
- FADH2 + Menaquinone 7 -> FAD + Menaquinol 7 in the cytosol. FADH2 dehydrogenase (menaquinone 7 as acceptor), encoded by bin_41_peg_5659 or (bin_41_peg_5644 and bin_41_peg_5659).
- ATP + Sedoheptulose 7-phosphate -> ADP + Sedoheptulose 1,7-bisphosphate + H+ in the cytosol. Phosphofructokinase (s7p), encoded by bin_41_peg_4988.
- FAD + 2 H+ + Menaquinone 7 + Succinate -> FADH2 + Fumarate + Menaquinol 7 in the cytosol. Succinate dehydrogenase dehydrogenase (menaquinone 8 as acceptor), no gene assigned.